One subsystem of FNEF8-bin_25_2 (celawson87/reverseEcology), a genome-scale metabolic model of an organism or community that the file does not name: 14 reactions and 16 genes.
The model file names no subsystems; reactions are grouped by the subsystem or pathway that their identifiers have in BiGG, VMH, KEGG or MetaCyc, so a group may be only a fragment of its pathway.

- H2O + 2 NAD + UDP-glucose <-> 2 NADH + 3 H+ + UDPglucuronate in the cytosol. UDP glucose NAD 6 oxidoreductase (EC 1.1.1.22), encoded by FNEF8-bin_25_2_._CDS_._7366 or FNEF8-bin_25_2_._CDS_._5984 or FNEF8-bin_25_2_._CDS_._7336.
- ATP + D-Ribulose <-> ADP + H+ + D-Ribulose5-phosphate in the cytosol. ATP:D-ribulose 5-phosphotransferase (EC 2.7.1.16, 2.7.1.47), encoded by FNEF8-bin_25_2_._CDS_._5615.
- L-Arabinose <-> L-Ribulose in the cytosol. L Arabinose aldose ketose isomerase (EC 5.3.1.4), encoded by FNEF8-bin_25_2_._CDS_._5617.
- ATP + L-Ribulose <-> ADP + H+ + L-ribulose-5-phosphate in the cytosol. ATP:L-ribulose 5-phosphotransferase (EC 2.7.1.16), encoded by FNEF8-bin_25_2_._CDS_._5615.
- L-ribulose-5-phosphate <-> D-Xylulose5-phosphate in the cytosol. L-ribulose-5-phosphate 4-epimerase (EC 5.1.3.4), encoded by FNEF8-bin_25_2_._CDS_._5616.
- ATP + D-Lyxulose <-> ADP + H+ + D-Xylulose5-phosphate in the cytosol. ATP:D-xylulose 5-phosphotransferase (EC 2.7.1.17), encoded by FNEF8-bin_25_2_._CDS_._5916.
- L-ribulose-5-phosphate <-> L-Xylulose 5-phosphate in the cytosol. L-ribulose-5-phosphate 3-epimerase (EC 5.-.-.-, 5.1.3.1, 5.1.3.22), encoded by FNEF8-bin_25_2_._CDS_._6263.
- Xylose <-> D-Lyxulose in the cytosol. D xylose aldose ketose isomerase (EC 5.3.1.5), encoded by FNEF8-bin_25_2_._CDS_._5917 or FNEF8-bin_25_2_._CDS_._5564.
- D-Galacturonate <-> D-Tagaturonate in the cytosol. D Galacturonate aldose ketose isomerase (EC 5.3.1.12), encoded by FNEF8-bin_25_2_._CDS_._5693 or FNEF8-bin_25_2_._CDS_._6343.
- NAD + D-Altronate <-> NADH + H+ + D-Tagaturonate in the cytosol. D-Altronate:NAD+ 3-oxidoreductase (EC 1.1.1.58), encoded by FNEF8-bin_25_2_._CDS_._6344.
- H2O + NADP + 2,5-Dioxopentanoate -> NADPH + 2-Oxoglutarate + 2 H+ in the cytosol. 2,5-dioxopentanoate:NADP+ 5-oxidoreductase (EC 1.2.1.26, 1.2.1.3), encoded by FNEF8-bin_25_2_._CDS_._7796.
- D-Mannonate -> H2O + 2-keto-3-deoxygluconate in the cytosol. D-mannonate hydro-lyase (EC 4.2.1.8), encoded by FNEF8-bin_25_2_._CDS_._5695.
- NAD + 2-keto-3-deoxygluconate <-> NADH + H+ + 2,5-Diketo-3-deoxy-D-gluconate in the cytosol. 2-Dehydro-3-deoxy-D-gluconate:NAD+ 5-oxidoreductase (EC 1.1.1.125, 1.1.1.127), encoded by FNEF8-bin_25_2_._CDS_._6341.
- Glucuronate <-> D-Fructuronate in the cytosol. D glucuronate aldose ketose isomerase (EC 5.3.1.12), encoded by FNEF8-bin_25_2_._CDS_._6343 or FNEF8-bin_25_2_._CDS_._5693.

Subsystem: Pentose and glucuronate interconversions